One subsystem of 267747.3 (emmamglass/PATHGENN), a genome-scale metabolic model of Cutibacterium acnes KPA171202: 3 reactions and 4 genes.
The model file names no subsystems; reactions are grouped by the subsystem or pathway that their identifiers have in BiGG, VMH, KEGG or MetaCyc, so a group may be only a fragment of its pathway.
Identifiers like pac:PPA0759 are KEGG genes, often of other species, which seem to stand in for this genome's matching genes.

- ATP + L-Alanine + UDP-MurNAc -> ADP + Phosphate + H+ + UDP-N-acetylmuramoyl-L-alanine in the cytosol. UDP-N-acetylmuramate:L-alanine ligase (ADP-forming) (EC 6.3.2.8), encoded by pac:PPA0759 or ndk:I601_2734.
- D-Glutamate + UDP-N-acetylmuramoyl-L-alanine + ATP -> UDP-N-acetylmuramoyl-L-alanyl-D-glutamate + ADP + Phosphate + H+ in the cytosol. UDP-N-acetylmuramoyl-L-alanine:D-glutamate ligase(ADP-forming) (EC 6.3.2.9), encoded by pcn:TIB1ST10_03905.
- L-Glutamate <-> D-Glutamate in the cytosol. Glutamate Racemase (EC 5.1.1.3), encoded by pax:TIA2EST36_08200.

Genes: pac:PPA0759, ndk:I601_2734, pcn:TIB1ST10_03905, pax:TIA2EST36_08200

Subsystem: D-Glutamine and D-glutamate metabolism